# Metabolic pathways - Chryseobacterium capnotolerans (part 1 of 6)
KEGG pathway ccao01100
Organism: Chryseobacterium capnotolerans (Prokaryotes > Bacteria > Bacteroidota > Chryseobacterium)
Genes are placed on KEGG's reference pathway by orthology. The organism may not use every step.
Class: Pathway map

## Fatty acid biosynthesis, elongation (module M00083, complete in this genome)
1. Acetyl-[acyl-carrier protein] + Malonyl-[acyl-carrier protein] <=> Acetoacetyl-[acp]. Acetyl-[acyl-carrier protein] + Malonyl-[acyl-carrier protein] <=> Acetoacetyl-[acp] + CO2 + Acyl-carrier protein (R04355, EC 2.3.1.179, 2.3.1.41). Catalysed by 3-oxoacyl-[acyl-carrier-protein] synthase I: H5J24_24435; 3-oxoacyl-[acyl-carrier-protein] synthase II: fabF (H5J24_00880), fabF (H5J24_21420).
2. Acetoacetyl-[acp] <=> (3R)-3-Hydroxybutanoyl-[acyl-carrier protein]. (3R)-3-Hydroxybutanoyl-[acyl-carrier protein] + NADP+ <=> Acetoacetyl-[acp] + NADPH + H+ (R04533, EC 1.1.1.100). Catalysed by 3-oxoacyl-[acyl-carrier protein] reductase: H5J24_12680, fabG (H5J24_22720), fabG (H5J24_24430).
3. (3R)-3-Hydroxybutanoyl-[acyl-carrier protein] <=> But-2-enoyl-[acyl-carrier protein]. (3R)-3-Hydroxybutanoyl-[acyl-carrier protein] <=> But-2-enoyl-[acyl-carrier protein] + H2O (R04428, EC 4.2.1.59). Catalysed by 3-hydroxyacyl-[acyl-carrier-protein] dehydratase: H5J24_24470.
4. But-2-enoyl-[acyl-carrier protein] <=> Butyryl-[acp]. Butyryl-[acp] + NAD+ <=> But-2-enoyl-[acyl-carrier protein] + NADH + H+ (R04429, EC 1.3.1.9). Catalysed by enoyl-[acyl-carrier protein] reductase I: H5J24_11290; enoyl-[acyl-carrier protein] reductase II: H5J24_15675. Alternatively: Butyryl-[acp] + NADP+ <=> But-2-enoyl-[acyl-carrier protein] + NADPH + H+ (R04430, EC 1.3.1.10). Catalysed by enoyl-[acyl-carrier protein] reductase I: H5J24_11290.
5. Butyryl-[acp] + Malonyl-[acyl-carrier protein] <=> 3-Oxohexanoyl-[acp]. Butyryl-[acp] + Malonyl-[acyl-carrier protein] <=> 3-Oxohexanoyl-[acp] + CO2 + Acyl-carrier protein (R04952, EC 2.3.1.179, 2.3.1.41). Catalysed by 3-oxoacyl-[acyl-carrier-protein] synthase I: H5J24_24435; 3-oxoacyl-[acyl-carrier-protein] synthase II: fabF.
6. 3-Oxohexanoyl-[acp] <=> (3R)-3-Hydroxyhexanoyl-[acyl-carrier protein]. (3R)-3-Hydroxyhexanoyl-[acyl-carrier protein] + NADP+ <=> 3-Oxohexanoyl-[acp] + NADPH + H+ (R04953, EC 1.1.1.100). Catalysed by 3-oxoacyl-[acyl-carrier protein] reductase: H5J24_12680, fabG.
7. (3R)-3-Hydroxyhexanoyl-[acyl-carrier protein] <=> trans-Hex-2-enoyl-[acp]. (3R)-3-Hydroxyhexanoyl-[acyl-carrier protein] <=> trans-Hex-2-enoyl-[acp] + H2O (R04954, EC 4.2.1.59). Catalysed by 3-hydroxyacyl-[acyl-carrier-protein] dehydratase: H5J24_24470.
8. trans-Hex-2-enoyl-[acp] <=> Hexanoyl-[acp]. Hexanoyl-[acp] + NAD+ <=> trans-Hex-2-enoyl-[acp] + NADH + H+ (R04955, EC 1.3.1.9). Catalysed by enoyl-[acyl-carrier protein] reductase I: H5J24_11290; enoyl-[acyl-carrier protein] reductase II: H5J24_15675. Alternatively: Hexanoyl-[acp] + NADP+ <=> trans-Hex-2-enoyl-[acp] + NADPH + H+ (R04956, EC 1.3.1.10). Catalysed by enoyl-[acyl-carrier protein] reductase I: H5J24_11290.
9. Hexanoyl-[acp] + Malonyl-[acyl-carrier protein] <=> 3-Oxooctanoyl-[acp]. Hexanoyl-[acp] + Malonyl-[acyl-carrier protein] <=> 3-Oxooctanoyl-[acp] + CO2 + Acyl-carrier protein (R04957, EC 2.3.1.179, 2.3.1.41). Catalysed by 3-oxoacyl-[acyl-carrier-protein] synthase I: H5J24_24435; 3-oxoacyl-[acyl-carrier-protein] synthase II: fabF.
10. 3-Oxooctanoyl-[acp] <=> (3R)-3-Hydroxyoctanoyl-[acyl-carrier protein]. (3R)-3-Hydroxyoctanoyl-[acyl-carrier protein] + NADP+ <=> 3-Oxooctanoyl-[acp] + NADPH + H+ (R04536, EC 1.1.1.100). Catalysed by 3-oxoacyl-[acyl-carrier protein] reductase: H5J24_12680, fabG.
11. (3R)-3-Hydroxyoctanoyl-[acyl-carrier protein] <=> trans-Oct-2-enoyl-[acp]. (3R)-3-Hydroxyoctanoyl-[acyl-carrier protein] <=> trans-Oct-2-enoyl-[acp] + H2O (R04537, EC 4.2.1.59). Catalysed by 3-hydroxyacyl-[acyl-carrier-protein] dehydratase: H5J24_24470.
12. trans-Oct-2-enoyl-[acp] <=> Octanoyl-[acp]. Octanoyl-[acp] + NAD+ <=> trans-Oct-2-enoyl-[acp] + NADH + H+ (R04958, EC 1.3.1.9). Catalysed by enoyl-[acyl-carrier protein] reductase I: H5J24_11290; enoyl-[acyl-carrier protein] reductase II: H5J24_15675. Alternatively: Octanoyl-[acp] + NADP+ <=> trans-Oct-2-enoyl-[acp] + NADPH + H+ (R04959, EC 1.3.1.10). Catalysed by enoyl-[acyl-carrier protein] reductase I: H5J24_11290.
13. Octanoyl-[acp] + Malonyl-[acyl-carrier protein] <=> 3-Oxodecanoyl-[acp]. Octanoyl-[acp] + Malonyl-[acyl-carrier protein] <=> 3-Oxodecanoyl-[acp] + CO2 + Acyl-carrier protein (R04960, EC 2.3.1.179, 2.3.1.41). Catalysed by 3-oxoacyl-[acyl-carrier-protein] synthase I: H5J24_24435; 3-oxoacyl-[acyl-carrier-protein] synthase II: fabF.
14. 3-Oxodecanoyl-[acp] <=> (3R)-3-Hydroxydecanoyl-[acyl-carrier protein]. (3R)-3-Hydroxydecanoyl-[acyl-carrier protein] + NADP+ <=> 3-Oxodecanoyl-[acp] + NADPH (R04534, EC 1.1.1.100). Catalysed by 3-oxoacyl-[acyl-carrier protein] reductase: H5J24_12680, fabG.
15. (3R)-3-Hydroxydecanoyl-[acyl-carrier protein] <=> trans-Dec-2-enoyl-[acp]. (3R)-3-Hydroxydecanoyl-[acyl-carrier protein] <=> trans-Dec-2-enoyl-[acp] + H2O (R04535, EC 4.2.1.59). Catalysed by 3-hydroxyacyl-[acyl-carrier-protein] dehydratase: H5J24_24470.
16. trans-Dec-2-enoyl-[acp] <=> Decanoyl-[acp]. Decanoyl-[acp] + NAD+ <=> trans-Dec-2-enoyl-[acp] + NADH + H+ (R04961, EC 1.3.1.9). Catalysed by enoyl-[acyl-carrier protein] reductase I: H5J24_11290; enoyl-[acyl-carrier protein] reductase II: H5J24_15675. Alternatively: Decanoyl-[acp] + NADP+ <=> trans-Dec-2-enoyl-[acp] + NADPH + H+ (R04962, EC 1.3.1.10). Catalysed by enoyl-[acyl-carrier protein] reductase I: H5J24_11290.
17. Decanoyl-[acp] + Malonyl-[acyl-carrier protein] <=> 3-Oxododecanoyl-[acp]. Decanoyl-[acp] + Malonyl-[acyl-carrier protein] <=> 3-Oxododecanoyl-[acp] + CO2 + Acyl-carrier protein (R04963, EC 2.3.1.179, 2.3.1.41). Catalysed by 3-oxoacyl-[acyl-carrier-protein] synthase I: H5J24_24435; 3-oxoacyl-[acyl-carrier-protein] synthase II: fabF.
18. 3-Oxododecanoyl-[acp] <=> (3R)-3-Hydroxydodecanoyl-[acyl-carrier protein]. (3R)-3-Hydroxydodecanoyl-[acyl-carrier protein] + NADP+ <=> 3-Oxododecanoyl-[acp] + NADPH + H+ (R04964, EC 1.1.1.100). Catalysed by 3-oxoacyl-[acyl-carrier protein] reductase: H5J24_12680, fabG.
19. (3R)-3-Hydroxydodecanoyl-[acyl-carrier protein] <=> trans-Dodec-2-enoyl-[acp]. (3R)-3-Hydroxydodecanoyl-[acyl-carrier protein] <=> trans-Dodec-2-enoyl-[acp] + H2O (R04965, EC 4.2.1.59). Catalysed by 3-hydroxyacyl-[acyl-carrier-protein] dehydratase: H5J24_24470.
20. trans-Dodec-2-enoyl-[acp] <=> Dodecanoyl-[acyl-carrier protein]. Dodecanoyl-[acyl-carrier protein] + NAD+ <=> trans-Dodec-2-enoyl-[acp] + NADH + H+ (R04724, EC 1.3.1.9). Catalysed by enoyl-[acyl-carrier protein] reductase I: H5J24_11290; enoyl-[acyl-carrier protein] reductase II: H5J24_15675. Alternatively: Dodecanoyl-[acyl-carrier protein] + NADP+ <=> trans-Dodec-2-enoyl-[acp] + NADPH + H+ (R04725, EC 1.3.1.10). Catalysed by enoyl-[acyl-carrier protein] reductase I: H5J24_11290.
21. Dodecanoyl-[acyl-carrier protein] + Malonyl-[acyl-carrier protein] <=> 3-Oxotetradecanoyl-[acp]. Dodecanoyl-[acyl-carrier protein] + Malonyl-[acyl-carrier protein] <=> 3-Oxotetradecanoyl-[acp] + CO2 + Acyl-carrier protein (R04726, EC 2.3.1.179, 2.3.1.41). Catalysed by 3-oxoacyl-[acyl-carrier-protein] synthase I: H5J24_24435; 3-oxoacyl-[acyl-carrier-protein] synthase II: fabF.
22. 3-Oxotetradecanoyl-[acp] <=> (3R)-3-Hydroxytetradecanoyl-[acyl-carrier protein]. (3R)-3-Hydroxytetradecanoyl-[acyl-carrier protein] + NADP+ <=> 3-Oxotetradecanoyl-[acp] + NADPH + H+ (R04566, EC 1.1.1.100). Catalysed by 3-oxoacyl-[acyl-carrier protein] reductase: H5J24_12680, fabG.
23. (3R)-3-Hydroxytetradecanoyl-[acyl-carrier protein] <=> trans-Tetradec-2-enoyl-[acp]. (3R)-3-Hydroxytetradecanoyl-[acyl-carrier protein] <=> trans-Tetradec-2-enoyl-[acp] + H2O (R04568, EC 4.2.1.59). Catalysed by 3-hydroxyacyl-[acyl-carrier-protein] dehydratase: H5J24_24470.
24. trans-Tetradec-2-enoyl-[acp] <=> Tetradecanoyl-[acp]. Tetradecanoyl-[acp] + NAD+ <=> trans-Tetradec-2-enoyl-[acp] + NADH + H+ (R04966, EC 1.3.1.9). Catalysed by enoyl-[acyl-carrier protein] reductase I: H5J24_11290; enoyl-[acyl-carrier protein] reductase II: H5J24_15675. Alternatively: Tetradecanoyl-[acp] + NADP+ <=> trans-Tetradec-2-enoyl-[acp] + NADPH + H+ (R04967, EC 1.3.1.10). Catalysed by enoyl-[acyl-carrier protein] reductase I: H5J24_11290.
25. Tetradecanoyl-[acp] + Malonyl-[acyl-carrier protein] <=> 3-Oxohexadecanoyl-[acp]. Tetradecanoyl-[acp] + Malonyl-[acyl-carrier protein] <=> 3-Oxohexadecanoyl-[acp] + CO2 + Acyl-carrier protein (R04968, EC 2.3.1.179, 2.3.1.41). Catalysed by 3-oxoacyl-[acyl-carrier-protein] synthase I: H5J24_24435; 3-oxoacyl-[acyl-carrier-protein] synthase II: fabF.
26. 3-Oxohexadecanoyl-[acp] <=> (3R)-3-Hydroxypalmitoyl-[acyl-carrier protein]. (3R)-3-Hydroxypalmitoyl-[acyl-carrier protein] + NADP+ <=> 3-Oxohexadecanoyl-[acp] + NADPH + H+ (R04543, EC 1.1.1.100). Catalysed by 3-oxoacyl-[acyl-carrier protein] reductase: H5J24_12680, fabG.
27. (3R)-3-Hydroxypalmitoyl-[acyl-carrier protein] <=> trans-Hexadec-2-enoyl-[acp]. (3R)-3-Hydroxypalmitoyl-[acyl-carrier protein] <=> trans-Hexadec-2-enoyl-[acp] + H2O (R04544, EC 4.2.1.59). Catalysed by 3-hydroxyacyl-[acyl-carrier-protein] dehydratase: H5J24_24470.
28. trans-Hexadec-2-enoyl-[acp] <=> Hexadecanoyl-[acp]. Hexadecanoyl-[acp] + NAD+ <=> trans-Hexadec-2-enoyl-[acp] + NADH + H+ (R04969, EC 1.3.1.9). Catalysed by enoyl-[acyl-carrier protein] reductase I: H5J24_11290; enoyl-[acyl-carrier protein] reductase II: H5J24_15675. Alternatively: Hexadecanoyl-[acp] + NADP+ <=> trans-Hexadec-2-enoyl-[acp] + NADPH + H+ (R04970, EC 1.3.1.10). Catalysed by enoyl-[acyl-carrier protein] reductase I: H5J24_11290.

## Citrate cycle (TCA cycle, Krebs cycle) (module M00009, complete in this genome)
1. Acetyl-CoA + Oxaloacetate <=> Citrate. Citrate + CoA <=> Acetyl-CoA + H2O + Oxaloacetate (R00351, EC 2.3.3.1, 2.3.3.5). Catalysed by citrate synthase: H5J24_20020; 2-methylcitrate synthase: prpC (H5J24_05965).
2. Citrate <=> Isocitrate. Citrate <=> cis-Aconitate + H2O (R01325, EC 4.2.1.3). Catalysed by aconitate hydratase 2 / 2-methylisocitrate dehydratase: H5J24_24240; aconitate hydratase A / 2-methylisocitrate dehydratase: H5J24_24235. Then: Isocitrate <=> cis-Aconitate + H2O (R01900, EC 4.2.1.3). Catalysed by aconitate hydratase 2 / 2-methylisocitrate dehydratase: H5J24_24240; aconitate hydratase A / 2-methylisocitrate dehydratase: H5J24_24235. Alternatively: Citrate <=> Isocitrate (R01324, EC 4.2.1.3). Catalysed by aconitate hydratase 2 / 2-methylisocitrate dehydratase: H5J24_24240; aconitate hydratase A / 2-methylisocitrate dehydratase: H5J24_24235.
3. Isocitrate <=> 2-Oxoglutarate. Isocitrate + NADP+ <=> Oxalosuccinate + NADPH + H+ (R01899, EC 1.1.1.42). Catalysed by isocitrate dehydrogenase: H5J24_07080. Then: Oxalosuccinate <=> 2-Oxoglutarate + CO2 (R00268, EC 1.1.1.42). Catalysed by isocitrate dehydrogenase: H5J24_07080. Alternatively: Isocitrate + NADP+ <=> 2-Oxoglutarate + CO2 + NADPH + H+ (R00267, EC 1.1.1.42). Catalysed by isocitrate dehydrogenase: H5J24_07080.
4. 2-Oxoglutarate + Enzyme N6-(lipoyl)lysine => [Dihydrolipoyllysine-residue succinyltransferase] S-succinyldihydrolipoyllysine. 2-Oxoglutarate + Thiamin diphosphate <=> 3-Carboxy-1-hydroxypropyl-ThPP + CO2 (R00621, EC 1.2.4.2). Catalysed by 2-oxoglutarate dehydrogenase E1 component: H5J24_08290. Then: 3-Carboxy-1-hydroxypropyl-ThPP + Enzyme N6-(lipoyl)lysine <=> [Dihydrolipoyllysine-residue succinyltransferase] S-succinyldihydrolipoyllysine + Thiamin diphosphate (R03316, EC 1.2.4.2). Catalysed by 2-oxoglutarate dehydrogenase E1 component: H5J24_08290. Alternatively: 2-Oxoglutarate + Enzyme N6-(lipoyl)lysine <=> [Dihydrolipoyllysine-residue succinyltransferase] S-succinyldihydrolipoyllysine + CO2 (R01700, EC 1.2.4.2). Catalysed by 2-oxoglutarate dehydrogenase E1 component: H5J24_08290.
5. [Dihydrolipoyllysine-residue succinyltransferase] S-succinyldihydrolipoyllysine => Succinyl-CoA + Enzyme N6-(dihydrolipoyl)lysine. Succinyl-CoA + Enzyme N6-(dihydrolipoyl)lysine <=> CoA + [Dihydrolipoyllysine-residue succinyltransferase] S-succinyldihydrolipoyllysine (R02570, EC 2.3.1.61). Catalysed by 2-oxoglutarate dehydrogenase E2 component (dihydrolipoamide succinyltransferase): odhB (H5J24_08295), H5J24_08385.
6. Enzyme N6-(dihydrolipoyl)lysine <=> Enzyme N6-(lipoyl)lysine. Enzyme N6-(dihydrolipoyl)lysine + NAD+ <=> Enzyme N6-(lipoyl)lysine + NADH + H+ (R07618, EC 1.8.1.4). Catalysed by dihydrolipoyl dehydrogenase: lpdA (H5J24_05810), lpdA (H5J24_08000), lpdA (H5J24_13330).
7. Succinyl-CoA <=> Succinate. ATP + Succinate + CoA <=> ADP + Orthophosphate + Succinyl-CoA (R00405, EC 6.2.1.5). Catalysed by succinyl-CoA synthetase alpha subunit: sucD (H5J24_03425); succinyl-CoA synthetase beta subunit: sucC (H5J24_01955). Alternatively: Succinyl-CoA + Acetate <=> Acetyl-CoA + Succinate (R10343, EC 2.8.3.18). Catalysed by succinyl-CoA:acetate CoA-transferase: H5J24_17375.
8. Succinate <=> Fumarate. Quinone + Succinate <=> Hydroquinone + Fumarate (R02164, EC 1.3.5.1). Catalysed by succinate dehydrogenase flavoprotein subunit: H5J24_00785, H5J24_03830; succinate dehydrogenase iron-sulfur subunit: H5J24_00790; succinate dehydrogenase cytochrome b subunit: H5J24_00780, H5J24_03835.
9. Fumarate <=> (S)-Malate. (S)-Malate <=> Fumarate + H2O (R01082, EC 4.2.1.2). Catalysed by fumarate hydratase, class I: H5J24_23820; fumarate hydratase, class II: fumC (H5J24_23815).
10. (S)-Malate <=> Oxaloacetate. (S)-Malate + NAD+ <=> Oxaloacetate + NADH + H+ (R00342, EC 1.1.1.37). Catalysed by malate dehydrogenase: H5J24_03865. Alternatively: (S)-Malate + Quinone <=> Oxaloacetate + Hydroquinone (R00361, EC 1.1.5.4). Catalysed by malate dehydrogenase (quinone): mqo (H5J24_18095).

## Pentose phosphate pathway (Pentose phosphate cycle) (module M00004, complete in this genome)
1. beta-D-Glucose 6-phosphate <=> D-Glucono-1,5-lactone 6-phosphate. beta-D-Glucose 6-phosphate + NADP+ <=> D-Glucono-1,5-lactone 6-phosphate + NADPH + H+ (R02736, EC 1.1.1.363, 1.1.1.49). Catalysed by glucose-6-phosphate 1-dehydrogenase: H5J24_06150. Alternatively: beta-D-Glucose 6-phosphate + NAD+ <=> D-Glucono-1,5-lactone 6-phosphate + NADH + H+ (R10907, EC 1.1.1.363). Catalysed by glucose-6-phosphate 1-dehydrogenase: H5J24_06150.
2. D-Glucono-1,5-lactone 6-phosphate <=> 6-Phospho-D-gluconate. D-Glucono-1,5-lactone 6-phosphate + H2O <=> 6-Phospho-D-gluconate (R02035, EC 3.1.1.31). Catalysed by 6-phosphogluconolactonase: pgl (H5J24_06145).
3. 6-Phospho-D-gluconate <=> D-Ribulose 5-phosphate. 6-Phospho-D-gluconate + NADP+ <=> D-Ribulose 5-phosphate + CO2 + NADPH + H+ (R01528, EC 1.1.1.44). Catalysed by 6-phosphogluconate dehydrogenase: gndA (H5J24_06155). Alternatively: 6-Phospho-D-gluconate + NAD+ <=> D-Ribulose 5-phosphate + CO2 + NADH + H+ (R10221, EC 1.1.1.343). Catalysed by 6-phosphogluconate dehydrogenase: gndA.
4. D-Ribulose 5-phosphate <=> D-Xylulose 5-phosphate (R01529, EC 5.1.3.1). Catalysed by ribulose-phosphate 3-epimerase: H5J24_11540.
5. From the product of step 3: D-Ribulose 5-phosphate <=> D-Ribose 5-phosphate. D-Ribose 5-phosphate <=> D-Ribulose 5-phosphate (R01056, EC 5.3.1.6). Catalysed by ribose 5-phosphate isomerase B: rpiB (H5J24_22780).
6. D-Ribose 5-phosphate + D-Xylulose 5-phosphate <=> Sedoheptulose 7-phosphate + D-Glyceraldehyde 3-phosphate. Sedoheptulose 7-phosphate + D-Glyceraldehyde 3-phosphate <=> D-Ribose 5-phosphate + D-Xylulose 5-phosphate (R01641, EC 2.2.1.1). Catalysed by transketolase: H5J24_17635, H5J24_17640.
7. Sedoheptulose 7-phosphate + D-Glyceraldehyde 3-phosphate <=> D-Erythrose 4-phosphate + D-Fructose 6-phosphate (R08575, EC 2.2.1.2). Catalysed by transaldolase: fsa (H5J24_07905).
8. D-Erythrose 4-phosphate + D-Xylulose 5-phosphate <=> D-Fructose 6-phosphate + D-Glyceraldehyde 3-phosphate. D-Fructose 6-phosphate + D-Glyceraldehyde 3-phosphate <=> D-Erythrose 4-phosphate + D-Xylulose 5-phosphate (R01067, EC 2.2.1.1). Catalysed by transketolase: H5J24_17635, H5J24_17640.
9. D-Fructose 6-phosphate <=> alpha-D-Glucose 6-phosphate. alpha-D-Glucose 6-phosphate <=> D-Fructose 6-phosphate (R13199, EC 5.3.1.9). Catalysed by glucose-6-phosphate isomerase: pgi (H5J24_23980).
10. alpha-D-Glucose 6-phosphate <=> beta-D-Glucose 6-phosphate (R02739, EC 5.3.1.9). Catalysed by glucose-6-phosphate isomerase: pgi.

## Valine/isoleucine biosynthesis, pyruvate => valine / 2-oxobutanoate => isoleucine (module M00019, complete in this genome)
1. Pyruvate <=> (S)-2-Acetolactate. (S)-2-Acetolactate + CO2 <=> 2 Pyruvate (R00226, EC 2.2.1.6). Catalysed by acetolactate synthase I/II/III large subunit: ilvB (H5J24_02160), ilvB (H5J24_14695); acetolactate synthase I/III small subunit: H5J24_02165, H5J24_14690.
2. (S)-2-Acetolactate <=> 3-Hydroxy-3-methyl-2-oxobutanoic acid (R05071, EC 1.1.1.86). Catalysed by ketol-acid reductoisomerase: ilvC (H5J24_14685).
3. 3-Hydroxy-3-methyl-2-oxobutanoic acid => (R)-2,3-Dihydroxy-3-methylbutanoate. (R)-2,3-Dihydroxy-3-methylbutanoate + NADP+ <=> 3-Hydroxy-3-methyl-2-oxobutanoic acid + NADPH + H+ (R04440, EC 1.1.1.86). Catalysed by ketol-acid reductoisomerase: ilvC.
Alternative to steps 2-3: (S)-2-Acetolactate => (R)-2,3-Dihydroxy-3-methylbutanoate. (R)-2,3-Dihydroxy-3-methylbutanoate + NADP+ <=> (S)-2-Acetolactate + NADPH + H+ (R04439, EC 1.1.1.86). Catalysed by ketol-acid reductoisomerase: ilvC.
4. (R)-2,3-Dihydroxy-3-methylbutanoate <=> 3-Methyl-2-oxobutanoic acid. (R)-2,3-Dihydroxy-3-methylbutanoate <=> 3-Methyl-2-oxobutanoic acid + H2O (R04441, EC 4.2.1.9). Catalysed by dihydroxy-acid dehydratase: ilvD (H5J24_14700).
5. 3-Methyl-2-oxobutanoic acid <=> L-Valine. L-Valine + 2-Oxoglutarate <=> 3-Methyl-2-oxobutanoic acid + L-Glutamate (R01214, EC 2.6.1.42). Catalysed by branched-chain amino acid aminotransferase: H5J24_11515, ilvE (H5J24_14705).
6. New starting compound: 2-Oxobutanoate <=> (S)-2-Aceto-2-hydroxybutanoate. Pyruvate + 2-Oxobutanoate <=> (S)-2-Aceto-2-hydroxybutanoate + CO2 (R08648, EC 2.2.1.6). Catalysed by acetolactate synthase I/II/III large subunit: ilvB; acetolactate synthase I/III small subunit: H5J24_02165, H5J24_14690.
7. (S)-2-Aceto-2-hydroxybutanoate <=> (R)-3-Hydroxy-3-methyl-2-oxopentanoate (R05069, EC 1.1.1.86). Catalysed by ketol-acid reductoisomerase: ilvC.
8. (R)-3-Hydroxy-3-methyl-2-oxopentanoate => (R)-2,3-Dihydroxy-3-methylpentanoate. (R)-2,3-Dihydroxy-3-methylpentanoate + NADP+ <=> (R)-3-Hydroxy-3-methyl-2-oxopentanoate + NADPH + H+ (R05068, EC 1.1.1.86). Catalysed by ketol-acid reductoisomerase: ilvC.
9. (R)-2,3-Dihydroxy-3-methylpentanoate <=> (S)-3-Methyl-2-oxopentanoic acid. (R)-2,3-Dihydroxy-3-methylpentanoate <=> (S)-3-Methyl-2-oxopentanoic acid + H2O (R05070, EC 4.2.1.9). Catalysed by dihydroxy-acid dehydratase: ilvD.
10. (S)-3-Methyl-2-oxopentanoic acid <=> L-Isoleucine. L-Isoleucine + 2-Oxoglutarate <=> (S)-3-Methyl-2-oxopentanoic acid + L-Glutamate (R02199, EC 2.6.1.42). Catalysed by branched-chain amino acid aminotransferase: H5J24_11515, ilvE.

## De novo purine biosynthesis, PRPP + glutamine => IMP (module M00048, complete in this genome)
1. 5-Phospho-alpha-D-ribose 1-diphosphate + L-Glutamine <=> 5-Phosphoribosylamine. 5-Phosphoribosylamine + Diphosphate + L-Glutamate <=> L-Glutamine + 5-Phospho-alpha-D-ribose 1-diphosphate + H2O (R01072, EC 2.4.2.14). Catalysed by amidophosphoribosyltransferase: H5J24_10025.
2. 5-Phosphoribosylamine <=> 5'-Phosphoribosylglycinamide. ATP + 5-Phosphoribosylamine + Glycine <=> ADP + Orthophosphate + 5'-Phosphoribosylglycinamide (R04144, EC 6.3.4.13). Catalysed by phosphoribosylamine---glycine ligase: purD (H5J24_13400).
3. 5'-Phosphoribosylglycinamide <=> 5'-Phosphoribosyl-N-formylglycinamide. 10-Formyltetrahydrofolate + 5'-Phosphoribosylglycinamide <=> Tetrahydrofolate + 5'-Phosphoribosyl-N-formylglycinamide (R04325, EC 2.1.2.2). Catalysed by phosphoribosylglycinamide formyltransferase 1: purN (H5J24_13410).
4. 5'-Phosphoribosyl-N-formylglycinamide <=> 2-(Formamido)-N1-(5'-phosphoribosyl)acetamidine. ATP + 5'-Phosphoribosyl-N-formylglycinamide + L-Glutamine + H2O <=> ADP + Orthophosphate + 2-(Formamido)-N1-(5'-phosphoribosyl)acetamidine + L-Glutamate (R04463, EC 6.3.5.3). Catalysed by phosphoribosylformylglycinamidine synthase: H5J24_06845.
5. 2-(Formamido)-N1-(5'-phosphoribosyl)acetamidine <=> Aminoimidazole ribotide. ATP + 2-(Formamido)-N1-(5'-phosphoribosyl)acetamidine <=> ADP + Orthophosphate + Aminoimidazole ribotide (R04208, EC 6.3.3.1). Catalysed by phosphoribosylformylglycinamidine cyclo-ligase: H5J24_13415.
6. Aminoimidazole ribotide <=> 5-Carboxyamino-1-(5-phospho-D-ribosyl)imidazole. ATP + Aminoimidazole ribotide + HCO3- <=> ADP + Orthophosphate + 5-Carboxyamino-1-(5-phospho-D-ribosyl)imidazole (R07404, EC 6.3.4.18). Catalysed by 5-(carboxyamino)imidazole ribonucleotide synthase: H5J24_04750.
7. 5-Carboxyamino-1-(5-phospho-D-ribosyl)imidazole <=> 1-(5-Phospho-D-ribosyl)-5-amino-4-imidazolecarboxylate (R07405, EC 5.4.99.18). Catalysed by 5-(carboxyamino)imidazole ribonucleotide mutase: purE (H5J24_04785).
8. 1-(5-Phospho-D-ribosyl)-5-amino-4-imidazolecarboxylate <=> 1-(5'-Phosphoribosyl)-5-amino-4-(N-succinocarboxamide)-imidazole. ATP + 1-(5-Phospho-D-ribosyl)-5-amino-4-imidazolecarboxylate + L-Aspartate <=> ADP + Orthophosphate + 1-(5'-Phosphoribosyl)-5-amino-4-(N-succinocarboxamide)-imidazole (R04591, EC 6.3.2.6). Catalysed by phosphoribosylaminoimidazole-succinocarboxamide synthase: H5J24_10030.
9. 1-(5'-Phosphoribosyl)-5-amino-4-(N-succinocarboxamide)-imidazole <=> 1-(5'-Phosphoribosyl)-5-amino-4-imidazolecarboxamide. 1-(5'-Phosphoribosyl)-5-amino-4-(N-succinocarboxamide)-imidazole <=> Fumarate + 1-(5'-Phosphoribosyl)-5-amino-4-imidazolecarboxamide (R04559, EC 4.3.2.2). Catalysed by adenylosuccinate lyase: H5J24_06825.
10. 1-(5'-Phosphoribosyl)-5-amino-4-imidazolecarboxamide <=> 1-(5'-Phosphoribosyl)-5-formamido-4-imidazolecarboxamide. 10-Formyltetrahydrofolate + 1-(5'-Phosphoribosyl)-5-amino-4-imidazolecarboxamide <=> Tetrahydrofolate + 1-(5'-Phosphoribosyl)-5-formamido-4-imidazolecarboxamide (R04560, EC 2.1.2.3). Catalysed by phosphoribosylaminoimidazolecarboxamide formyltransferase / IMP cyclohydrolase: purH (H5J24_13405).
11. 1-(5'-Phosphoribosyl)-5-formamido-4-imidazolecarboxamide <=> IMP. IMP + H2O <=> 1-(5'-Phosphoribosyl)-5-formamido-4-imidazolecarboxamide (R01127, EC 3.5.4.10). Catalysed by phosphoribosylaminoimidazolecarboxamide formyltransferase / IMP cyclohydrolase: purH.

## Glycolysis (Embden-Meyerhof pathway), glucose => pyruvate (module M00001, complete in this genome)
1. alpha-D-Glucose <=> alpha-D-Glucose 6-phosphate. ATP + alpha-D-Glucose <=> ADP + alpha-D-Glucose 6-phosphate (R01786, EC 2.7.1.2). Catalysed by glucokinase: H5J24_14925; glucokinase: H5J24_23385.
2. alpha-D-Glucose 6-phosphate <=> D-Fructose 6-phosphate. Reaction R13199 (pgi), as in step 9 of module M00004.
3. D-Fructose 6-phosphate <=> D-Fructose 1,6-bisphosphate. ATP + D-Fructose 6-phosphate <=> ADP + D-Fructose 1,6-bisphosphate (R00756, EC 2.7.1.11). Catalysed by 6-phosphofructokinase 1: pfkA (H5J24_01885).
4. D-Fructose 1,6-bisphosphate <=> Glycerone phosphate + D-Glyceraldehyde 3-phosphate (R01068, EC 4.1.2.13). Catalysed by fructose-bisphosphate aldolase, class II: fbaA (H5J24_22405).
5. Glycerone phosphate <=> D-Glyceraldehyde 3-phosphate. D-Glyceraldehyde 3-phosphate <=> Glycerone phosphate (R01015, EC 5.3.1.1). Catalysed by triosephosphate isomerase (TIM): H5J24_14745.
6. D-Glyceraldehyde 3-phosphate <=> 3-Phospho-D-glyceroyl phosphate. D-Glyceraldehyde 3-phosphate + Orthophosphate + NAD+ <=> 3-Phospho-D-glyceroyl phosphate + NADH + H+ (R01061, EC 1.2.1.12). Catalysed by glyceraldehyde 3-phosphate dehydrogenase (phosphorylating): gap (H5J24_01880).
7. 3-Phospho-D-glyceroyl phosphate <=> 3-Phospho-D-glycerate. ATP + 3-Phospho-D-glycerate <=> ADP + 3-Phospho-D-glyceroyl phosphate (R01512, EC 2.7.2.3). Catalysed by phosphoglycerate kinase: H5J24_22775.
8. 3-Phospho-D-glycerate <=> 2-Phospho-D-glycerate. 2-Phospho-D-glycerate <=> 3-Phospho-D-glycerate (R01518, EC 5.4.2.11, 5.4.2.12). Catalysed by 2,3-bisphosphoglycerate-dependent phosphoglycerate mutase: H5J24_09860; 2,3-bisphosphoglycerate-independent phosphoglycerate mutase: H5J24_11215.
9. 2-Phospho-D-glycerate <=> Phosphoenolpyruvate. 2-Phospho-D-glycerate <=> Phosphoenolpyruvate + H2O (R00658, EC 4.2.1.11). Catalysed by enolase 1/2/3: eno (H5J24_20025).
10. Phosphoenolpyruvate <=> Pyruvate. ATP + Pyruvate <=> ADP + Phosphoenolpyruvate (R00200, EC 2.7.1.40). Catalysed by pyruvate kinase: pyk (H5J24_00865).

## Deoxyribonucleotide biosynthesis, ADP/GDP/CDP/UDP => dATP/dGTP/dCTP/dUTP (module M00053, complete in this genome)
1. ADP <=> dADP. dADP + Thioredoxin disulfide + H2O <=> Thioredoxin + ADP (R02017, EC 1.17.4.1). Catalysed by ribonucleoside-diphosphate reductase alpha chain: H5J24_03180; ribonucleoside-diphosphate reductase beta chain: H5J24_03190.
2. dADP <=> dATP. ATP + dADP <=> ADP + dATP (R01137, EC 2.7.4.6). Catalysed by nucleoside-diphosphate kinase: H5J24_11565.
3. New starting compound: GDP <=> dGDP. dGDP + Thioredoxin disulfide + H2O <=> GDP + Thioredoxin (R02019, EC 1.17.4.1). Catalysed by ribonucleoside-diphosphate reductase alpha chain: H5J24_03180; ribonucleoside-diphosphate reductase beta chain: H5J24_03190.
4. dGDP <=> dGTP. ATP + dGDP <=> ADP + dGTP (R01857, EC 2.7.4.6). Catalysed by nucleoside-diphosphate kinase: H5J24_11565.
5. New starting compound: CDP <=> dCDP. dCDP + Thioredoxin disulfide + H2O <=> Thioredoxin + CDP (R02024, EC 1.17.4.1). Catalysed by ribonucleoside-diphosphate reductase alpha chain: H5J24_03180; ribonucleoside-diphosphate reductase beta chain: H5J24_03190.
6. dCDP <=> dCTP. ATP + dCDP <=> ADP + dCTP (R02326, EC 2.7.4.6). Catalysed by nucleoside-diphosphate kinase: H5J24_11565.
7. New starting compound: UDP <=> dUDP. dUDP + Thioredoxin disulfide + H2O <=> Thioredoxin + UDP (R02018, EC 1.17.4.1). Catalysed by ribonucleoside-diphosphate reductase alpha chain: H5J24_03180; ribonucleoside-diphosphate reductase beta chain: H5J24_03190.
8. dUDP <=> dUTP. ATP + dUDP <=> ADP + dUTP (R02331, EC 2.7.4.6). Catalysed by nucleoside-diphosphate kinase: H5J24_11565.

## Gluconeogenesis, oxaloacetate => fructose-6P (module M00003, complete in this genome)
1. Oxaloacetate <=> Phosphoenolpyruvate. ATP + Oxaloacetate <=> ADP + Phosphoenolpyruvate + CO2 (R00341, EC 4.1.1.49). Catalysed by phosphoenolpyruvate carboxykinase (ATP): pckA (H5J24_20710).
2. Phosphoenolpyruvate <=> 2-Phospho-D-glycerate. Reaction R00658 (eno), as in step 9 of module M00001.
3. 2-Phospho-D-glycerate <=> 3-Phospho-D-glycerate. Reaction R01518 (H5J24_09860, H5J24_11215), as in step 8 of module M00001.
4. 3-Phospho-D-glycerate <=> 3-Phospho-D-glyceroyl phosphate. Reaction R01512 (H5J24_22775), as in step 7 of module M00001.
5. 3-Phospho-D-glyceroyl phosphate <=> D-Glyceraldehyde 3-phosphate. Reaction R01061 (gap), as in step 6 of module M00001.
6. D-Glyceraldehyde 3-phosphate <=> Glycerone phosphate. Reaction R01015 (H5J24_14745), as in step 5 of module M00001.
7. Glycerone phosphate + D-Glyceraldehyde 3-phosphate <=> D-Fructose 1,6-bisphosphate. Reaction R01068 (fbaA), as in step 4 of module M00001.
8. D-Fructose 1,6-bisphosphate <=> D-Fructose 6-phosphate. D-Fructose 1,6-bisphosphate + H2O <=> D-Fructose 6-phosphate + Orthophosphate (R00762, EC 3.1.3.11). Catalysed by fructose-1,6-bisphosphatase I: fbp (H5J24_04435).

## Methylcitrate cycle (module M00982, complete in this genome)
1. Oxaloacetate + Propanoyl-CoA <=> 2-Methylcitrate. 2-Methylcitrate + CoA <=> Propanoyl-CoA + Oxaloacetate + H2O (R00931, EC 2.3.3.5). Catalysed by 2-methylcitrate synthase: prpC.
2. 2-Methylcitrate <=> 2-Methyl-trans-aconitate. Reaction R11263. No gene is listed for this step.
3. 2-Methyl-trans-aconitate <=> (Z)-But-2-ene-1,2,3-tricarboxylate. Reaction R11264. No gene is listed for this step.
Alternative to steps 2-3: 2-Methylcitrate <=> (Z)-But-2-ene-1,2,3-tricarboxylate. 2-Methylcitrate <=> (Z)-But-2-ene-1,2,3-tricarboxylate + H2O (R04424, EC 4.2.1.79). Catalysed by 2-methylcitrate dehydratase: H5J24_05960.
4. (Z)-But-2-ene-1,2,3-tricarboxylate <=> (2S,3R)-3-Hydroxybutane-1,2,3-tricarboxylate. (2S,3R)-3-Hydroxybutane-1,2,3-tricarboxylate <=> (Z)-But-2-ene-1,2,3-tricarboxylate + H2O (R04425, EC 4.2.1.99). Catalysed by aconitate hydratase 2 / 2-methylisocitrate dehydratase: H5J24_24240; aconitate hydratase A / 2-methylisocitrate dehydratase: H5J24_24235.
5. (2S,3R)-3-Hydroxybutane-1,2,3-tricarboxylate <=> Succinate. (2S,3R)-3-Hydroxybutane-1,2,3-tricarboxylate <=> Pyruvate + Succinate (R00409, EC 4.1.3.30). Catalysed by isocitrate/methylisocitrate lyase: aceA (H5J24_02610); methylisocitrate lyase: prpB (H5J24_05970).
6. Succinate <=> Fumarate. Reaction R02164 (H5J24_00785, H5J24_03830, H5J24_00790, H5J24_00780, H5J24_03835), as in step 8 of module M00009.
7. Fumarate <=> (S)-Malate. Reaction R01082 (H5J24_23820, fumC), as in step 9 of module M00009.
8. (S)-Malate <=> Oxaloacetate. Reaction R00342 (H5J24_03865), as in step 10 of module M00009. Alternatively: Reaction R00361 (mqo), as in step 10 of module M00009.
